AGORA2 Streptococcus agalactiae FSL S3 014: Vitamin A metabolism
Organism: Streptococcus agalactiae FSL S3 014
4 reactions and 6 genes.

1. Retinol Dehydrogenase (All-Trans), EC 1.1.1.1, 1.1.1.105
   NAD+ + All-trans-Retinol <-> H+ + NADH + All-trans-Retinal  (cytosol)
   Genes: SAG0039_RS120565 or QOR44_RS07990 or SAG0039_RS120570
   Rhea 21287; KEGG R02124; MetaNetX MNXR103439

2. Retinol Isomerase (11-Cis), EC 5.2.1.7
   All-trans-Retinol <-> 11-cis-retinol  (cytosol)
   Genes: tpiA
   MetaNetX MNXR104002

3. Long-Chain-Alcohol O-Fatty-Acyltransferase, EC 2.3.1.75, 2.3.1.76, 2.3.1.135
   Palmitoyl-CoA (n-C16:0CoA) + 11-cis-retinol <-> 11-Cis-Retinyl-Palmitate + CoA  (cytosol)
   Genes: SAG0039_RS121350 or WP_032455489.1
   KEGG R08381

4. Acyl-CoA:retinol O-acyltransferase
   Acyl coenzyme A + All-trans-Retinol <-> Retinyl Ester + CoA + H+  (cytosol)
   Genes: WP_032455489.1 or SAG0039_RS121350

Genes: SAG0039_RS121350, WP_032455489.1, SAG0039_RS120565, QOR44_RS07990, SAG0039_RS120570, tpiA